# De Novo Triacylglycerol Biosynthesis TG(a-25:0/i-18:0/i-21:0) (SMP0107219, PW108260)

Organism: Rattus norvegicus
Category: Metabolic

## Description
A triglyceride (TG, triacylglycerol, TAG, or triacylglyceride) is an ester derived from glycerol and three fatty acids. Triglycerides are the main constituents of body fat in humans and other animals, as well as vegetable fat. They are also present in the blood to enable the bidirectional transference of adipose fat and blood glucose from the liver, and are a major component of human skin oils (Wikipedia). De novo biosynthesis of triglycerides is also known as the phosphatidic acid pathway, and it is mainly associated with the liver and adipose tissue. All membrane-localized enzymes are coloured dark green in the image. First, dihydroxyacetone phosphate (or glycerone phosphate) from glycolysis is used by the cytosolic enzyme glycerol-3-phosphate dehydrogenase [NAD(+)] to synthesize sn-glycerol 3-phosphate. Second, the mitochondrial outer membrane enzyme glycerol-3-phosphate acyltransferase esterifies an acyl-group to the sn-1 position of sn-glycerol 3-phosphate to form 1-acyl-sn-glycerol 3-phosphate (lysophosphatidic acid or LPA). The next three steps are localized to the endoplasmic reticulum membrane. The enzyme 1-acyl-sn-glycerol-3-phosphate acyltransferase converts LPA into phosphatidic acid (1,2-diacyl-sn-glycerol 3-phosphate) by esterifying an acyl-group to the sn-2 position of the glycerol backbone. Next, magnesium-dependent phosphatidate phosphatase catalyzes the conversion of phosphatidic acid into diacylglycerol. Last, the enzyme diacylglycerol O-acyltransferase synthesizes triacylglycerol from diacylglycerol and a fatty acyl-CoA.

## Proteins
Glycerol-3-phosphate dehydrogenase [NAD(+)] (Gpd1l, D3ZAP9); Glycerol-3-phosphate acyltransferase 2, mitochondrial (Gpat2, D3ZI76); 1-acylglycerol-3-phosphate O-acyltransferase 1; Lipin 2; Diacylglycerol O-acyltransferase 1 (Dgat1, Q9ERM3)

## Metabolites
Anteisopentacosanoyl-CoA; Coenzyme A; DG(a-25:0/i-18:0/0:0); Dihydroxyacetone phosphate; Glycerol 3-phosphate; Hydrogen Ion; Isoheneicosanoyl-CoA; Isooctadecanoyl-CoA; LPA(a-25:0/0:0); NAD; NADH; PA(a-25:0/i-18:0); Phosphate; TG(a-25:0/i-18:0/i-21:0); Water

## Reactions
1. NADH + Dihydroxyacetone phosphate + Hydrogen Ion => NAD + Glycerol 3-phosphate; catalysed by Glycerol-3-phosphate dehydrogenase [NAD(+)], cytoplasmic (Gpd1l)
2. Anteisopentacosanoyl-CoA + Glycerol 3-phosphate => Coenzyme A + LPA(a-25:0/0:0); catalysed by Glycerol-3-phosphate acyltransferase 2, mitochondrial (Gpat2)
3. Transport: LPA(a-25:0/0:0) [Mitochondrial Outer Membrane] => LPA(a-25:0/0:0) [Endoplasmic Reticulum Membrane]
4. LPA(a-25:0/0:0) + Isooctadecanoyl-CoA => Coenzyme A + PA(a-25:0/i-18:0); catalysed by 1-acylglycerol-3-phosphate O-acyltransferase 1
5. PA(a-25:0/i-18:0) + Water => DG(a-25:0/i-18:0/0:0) + Phosphate; catalysed by Lipin 2
6. Isoheneicosanoyl-CoA + DG(a-25:0/i-18:0/0:0) => Coenzyme A + TG(a-25:0/i-18:0/i-21:0); catalysed by Diacylglycerol O-acyltransferase (Dgat1)

## Linked pathways
Glycolysis via Dihydroxyacetone phosphate